One subsystem of AGORA 1.03 Bacillus endophyticus 2102, a genome-scale metabolic model of Bacillus endophyticus 2102: 18 reactions and 39 genes.

reaction | equation | compartment | EC | gene rule | PMID
aldehyde dehydrogenase (aminoacetaldehyde, nad[c]) | Aminoacetaldehyde + H2O + NAD+ <-> Glycine + 2 H+ + NADH | cytosol | - | g.25385.CDS.3810 or g.25385.CDS.930 or g.25385.CDS.4465 or g.25385.CDS.3446 or g.25385.CDS.4018 or g.25385.CDS.3384 or g.25385.CDS.3016 or g.25385.CDS.3764 or g.25385.CDS.989 or g.25385.CDS.2586 or g.25385.CDS.3615 or g.25385.CDS.3425 or g.25385.CDS.641 | -
Acetyl-CoA:carbon-dioxide ligase (ADP-forming) | Acetyl-CoA + Carboxybiotin-carboxyl-carrier protein -> Holocarboxylase (biotin covalent bound to Lys residue of apoC) + Malonyl-CoA | cytosol | - | (g.25385.CDS.1186 or g.25385.CDS.689) and (g.25385.CDS.1186 or g.25385.CDS.536) | -
2-Oxogluterate synthase | CO2 + NADH + Succinyl-CoA -> 2-Oxoglutarate + CoA + NAD+ | cytosol | - | 1196029.3.peg.2906 or 1196029.3.peg.2907 | -
alcohol dehydrogenase (glycerol) | D-Glyceraldehyde + H+ + NADH <-> Glycerol + NAD+ | cytosol | 1.1.1.21, 1.1.1.72 | g.25385.CDS.4234 or g.25385.CDS.3528 or g.25385.CDS.595 or g.25385.CDS.3604 or g.25385.CDS.3973 or g.25385.CDS.3294 or g.25385.CDS.3659 | -
alcohol dehydrogenase (butanol) | butanol + NAD+ <-> Butanal + H+ + NADH | cytosol | 1.1.1, 1.1.1.- | unknown gene and (g.25385.CDS.4659 or g.25385.CDS.4595) | -
Lactaldehyde Dehydrogenase | H2O + (S)-lactaldehyde + NAD+ -> 2 H+ + (S)-lactate + NADH | cytosol | 1.2.1.22 | g.25385.CDS.4444 | -
S lactate acetaldehyde lyase formate forming, irreversible | (S)-lactate -> acetaldehyde + Formate | cytosol | - | g.25385.CDS.116 | -
L-Lactate dehydrogenase (ubiquinone) | (S)-lactate + Ubiquinone-8 -> pyruvate + Ubiquinol-8 | cytosol | 1.1.2.3 | g.25385.CDS.3731 | -
L-Lactate dehydrogenase, reversible | 2 Ferricytochrome c + (S)-lactate <-> 2 Ferrocytochrome C + 2 H+ + pyruvate | cytosol | - | g.25385.CDS.3731 | -
pyruvate oxidase | H2O + pyruvate + Ubiquinone-8 -> acetate + CO2 + Ubiquinol-8 | cytosol | - | g.25385.CDS.1839 or g.25385.CDS.2213 | -
acetate kinase | acetate + ATP <-> Acetyl phosphate + ADP | cytosol | 2.7.2.1, 2.7.2.15 | g.25385.CDS.943 | -
acylphosphatase (2) | Acetyl phosphate + H2O -> acetate + H+ + phosphate | cytosol | 3.6.1.7 | g.25385.CDS.391 | -
phosphotransacetylase | Acetyl-CoA + phosphate <-> Acetyl phosphate + CoA | cytosol | 2.3.1.8 | g.25385.CDS.4701 | -
pyruvate decarboxylase | H+ + pyruvate -> acetaldehyde + CO2 | cytosol | 4.1.1.1 | g.25385.CDS.4284 or g.25385.CDS.4284 | -
L-Lactate dehydrogenase (menaquinone) | (S)-lactate + Menaquinone 8 -> Menaquinol 8 + pyruvate | cytosol | 1.1.2.3 | g.25385.CDS.3731 | -
Malic Enzyme (NADP) | (S)-malate(2-) + NADP+ -> CO2 + NADPH + pyruvate | cytosol | 1.1.1.40 | g.25385.CDS.101 | -
Methylglyoxal Synthase | Dihydroxyacetone phosphate -> methylglyoxal + phosphate | cytosol | 4.2.3.3 | g.25385.CDS.2649 | -
Lactoylglutathione Lyase | Reduced glutathione + methylglyoxal -> (R)-S-lactoylglutathionate(1-) | cytosol | 4.4.1.5 | g.25385.CDS.2484 | -

Genes: g.25385.CDS.3810, g.25385.CDS.930, g.25385.CDS.4465, g.25385.CDS.3446, g.25385.CDS.4018, g.25385.CDS.3384, g.25385.CDS.3016, g.25385.CDS.3764, g.25385.CDS.989, g.25385.CDS.2586, g.25385.CDS.3615, g.25385.CDS.3425, g.25385.CDS.641, g.25385.CDS.1186, g.25385.CDS.689, g.25385.CDS.536, g.25385.CDS.943, g.25385.CDS.391, 1196029.3.peg.2906, 1196029.3.peg.2907, g.25385.CDS.4234, g.25385.CDS.3528, g.25385.CDS.595, g.25385.CDS.3604, g.25385.CDS.3973, g.25385.CDS.3294, g.25385.CDS.3659, g.25385.CDS.4659, g.25385.CDS.4595, g.25385.CDS.116, g.25385.CDS.4444, g.25385.CDS.2484, g.25385.CDS.3731, g.25385.CDS.101, g.25385.CDS.2649, g.25385.CDS.1839, g.25385.CDS.2213, g.25385.CDS.4701, g.25385.CDS.4284

Subsystem: Pyruvate metabolism